Phenylalanine metabolism in Homo sapiens
Subsystem of blankName (saracardoso/Metabolic_Models), a genome-scale metabolic model of Homo sapiens. It holds 6 reactions and 3 genes.

reaction | equation | compartment | EC | gene rule | PMID
Phenylalanine Transaminase, Mitochondrial | AKG + phenylalanine <-> glutamate + phenylpyruvate | mitochondria | 2.6.1.58 | GOT2 or TAT | -
Formation of Phenyl-Lactate | NAD+ + Phenyllactate -> H+ + NADH + phenylpyruvate | cytosol | 1.1.1.28 | - | - Closed in the default model.
Hydroxylation of 3- (3-Hydroxyphenyl)Propionate | H+ + NADPH + O2 + 3-(3-Hydroxy-Phenyl)Propionate -> H2O + NADP+ + 3-(3-Hydroxy-Phenyl)Propionate Hydroxy Derivative | cytosol | 3.1.1.4 | - | 11375750
Glucuronidation of 3- (3-Hydroxyphenyl)Propionate Hydroxy Derivative | UDP-glucuronate + 3-(3-Hydroxy-Phenyl)Propionate Hydroxy Derivative -> H+ + UDP + 3-(3-Hydroxy-Phenyl)Propionate Hydroxy Derivative Glucuronide | cytosol | - | - | 11375750
Phenylacetate Coenzyme A Ligase, Mitochondrial | ATP + CoA + phenylacetate -> AMP + PPi + phenylacetyl-CoA | mitochondria | - | - | - Closed in the default model.
Glycine-N-Acetyltransferase | glycine + phenylacetyl-CoA -> CoA + H+ + phenylacetylglycine | mitochondria | - | GLYAT | 18854818, 21591676 Closed in the default model.